486.36 (emmamglass/Bacterial_Pathogens_GENRE_Database), a genome-scale metabolic model of Neisseria lactamica: subsystems with one or two reactions
The model file names no subsystems; reactions are grouped by the subsystem or pathway that their identifiers have in BiGG, VMH, KEGG or MetaCyc, so a group may be only a fragment of its pathway.
Gene identifiers with a prefix, such as aua:M673_10040, appear to be sequence matches in KEGG and can belong to other species.

Fluorobenzoate degradation
1. 5-fluoromuconolactone lactonohydrolase, EC 3.1.1.45
   5-Fluoromuconolactone + H2O <-> F- + 2 H+ + Maleylacetate  (cytosol)
   Genes: aua:M673_10040 or xba:C7S18_18470
2. 4-fluoromuconolactone lactonohydrolase, EC 3.1.1.45
   4-Fluoromuconolactone + H2O <-> 2 H+ + F- + Maleylacetate  (cytosol)
   Genes: aua:M673_10040 or xba:C7S18_18470

molybdenum cofactor biosynthesis
1. ATP:molybdopterin adenylyltransferase, EC 2.7.7.75
   Molybdopterin + ATP <-> 5'-O-{[({[(5aR,8R,9aR)-2-amino-4-oxo-6-sulfanyl-7-sulfido-3,5,5a,8,9a,10-hexahydro-4H-pyrano[3,2-g]pteridin-8-yl]methoxy}phosphinato)oxy]phosphinato}adenosine + PPi  (cytosol)
   Genes: rpne:NCTC8284_03738
2. Adenylyl-Molybdopterin:Molybdate Molybdate Transferase (Amp-Forming), EC 2.10.1.1
   Molybdate + 5'-O-{[({[(5aR,8R,9aR)-2-amino-4-oxo-6-sulfanyl-7-sulfido-3,5,5a,8,9a,10-hexahydro-4H-pyrano[3,2-g]pteridin-8-yl]methoxy}phosphinato)oxy]phosphinato}adenosine + H+ <-> Mo-molybdopterin + H2O + AMP  (cytosol)
   Genes: jlv:G3257_23770 or iva:Isova_2221 or aai:AARI_04680

Chloroalkane and chloroalkene degradation
1. cis-3-Chloro-2-propene-1-ol:NAD+ oxidoreductase, EC 1.1.1.1
   cis-3-Chloro-2-propene-1-ol + NAD <-> cis-3-Chloroallyl aldehyde + NADH + H+  (cytosol)
   Genes: std:SPPN_10495 or nmz:NMBNZ0533_1293 or nla:NLA_16930
2. Reduced Ferredoxin:Acetylene Oxidoreductase (Atp-Hydrolysing), EC 1.18.6.1
   Ethyne + H2O + ATP + H+ + Reducedferredoxin <-> Ethylene + ADP + Phosphate + Oxidizedferredoxin  (cytosol)
   Genes: cpas:Clopa_4148 or seds:AAY24_16615

Naphthalene degradation
1. Alcohol:Nad+ Oxidoreductase, EC 1.1.1.1
   (2-Naphthyl)methanol + NAD <-> 2-Naphthaldehyde + NADH + H+  (cytosol)
   Genes: std:SPPN_10495 or nmz:NMBNZ0533_1293 or nla:NLA_16930
2. 1-Hydroxymethylnaphthalene:Nad+ Oxidoreductase, EC 1.1.1.1
   1-Naphthalenemethanol + NAD <-> 1-Naphthaldehyde + NADH + H+  (cytosol)
   Genes: std:SPPN_10495 or nmz:NMBNZ0533_1293 or nla:NLA_16930

Retinol metabolism
1. Retinol Dehydrogenase, EC 1.1.1.1, 1.1.1.105
   Retinol + NAD <-> Retinal + NADH + H+  (cytosol)
   Genes: std:SPPN_10495 or nmz:NMBNZ0533_1293 or nla:NLA_16930

pyruvate fermentation to acetate and lactate I
1. Pyruvate Dehydrogenase, EC 1.2.1.-, 1.2.1.M10, 1.2.4.1
   NAD + CoA + Pyruvate <-> NADH + CO2 + Acetyl-CoA  (cytosol)
   Genes: nmt:NMV_1055 or nmd:NMBG2136_0919 or nla:NLA_11770 or nla:NLA_11750 or nmq:NMBM04240196_1205

superpathway of cytosolic glycolysis (plants), pyruvate dehydrogenase and TCA cycle
1. 2-Oxoglutarate dehydrogenase complex, EC 1.2.1.M9, 1.2.4.2, 1.8.1.4
   NAD + CoA + 2-Oxoglutarate <-> Succinyl-CoA + NADH + CO2  (cytosol)
   Genes: nla:NLA_13060 or nmd:NMBG2136_0919 or nla:NLA_11770 or nmq:NMBM04240196_1206 or nmq:NMBM04240196_1205

Biosynthesis of unsaturated fatty acids
1. rxn07573, EC 1.1.1.-
   3-Oxostearoyl-CoA + NADPH + H+ <-> 3-Hydroxystearoyl-CoA + NADP  (cytosol)
   Genes: nla:NLA_5790 or bagr:BA6348_04195 or nla:NLA_18670

Limonene and pinene degradation
1. Perillyl-alcohol:NAD+ oxidoreductase, EC 1.1.1.144
   Perillyl alcohol + NAD <-> Perillaldehyde + NADH + H+  (cytosol)
   Genes: ag:AAC25032

Cutin, suberine and wax biosynthesis
1. long-chain-primary-alcohol:NADP+ oxidoreductase (CoA-acylating), EC 1.2.1.-
   Long-chain acyl-CoA + 2 NADPH + 2 H+ <-> 2 NADP + CoA + 1-Alcohol  (cytosol)
   Genes: fre:Franean1_4170

lactose degradation II
1. 3-Ketolactose Hydrolase, EC 3.2.1.23
   3-Ketolactose + H2O <-> beta-D-Glucose + 3-Keto-beta-D-galactose  (cytosol)
   Genes: nla:NLA_6390

D-Alanine metabolism
1. ALAR, EC 5.1.1.1
   L-Alanine <-> D-Alanine  (cytosol)
   Genes: nla:NLA_6330
2. ALAALAr, EC 6.3.2.4
   2 D-Alanine + ATP -> ADP + Phosphate + H+ + Ala-Ala  (cytosol)
   Genes: gme:Gmet_0415 or nla:NLA_4740

Taurine and hypotaurine metabolism
1. Acetate Kinase (Ec:2.7.2.1), EC 2.7.2.15
   ATP + Acetate <-> Acetylphosphate + ADP  (cytosol)
   Genes: nla:NLA_7610 or achr:C2U31_11105
2. Acetyl-Coa:Phosphate Acetyltransferase, EC 2.3.1.8
   Phosphate + Acetyl-CoA <-> CoA + Acetylphosphate  (cytosol)
   Genes: nla:NLA_16000

unsaturated, even numbered fatty acid beta-oxidation
1. Atech2, EC 4.2.1.119, 4.2.1.17, 4.2.1.55
   3-Hydroxybutanoyl-CoA <-> H2O + Crotonyl-CoA  (cytosol)
   Genes: dex:HWD60_13890

Aminobenzoate degradation
1. 4-Hydroxybenzoate Carboxy-Lyase (Phenol-Forming), EC 4.1.1.61
   4-Hydroxybenzoate + H+ -> Phenol + CO2  (cytosol)
   Genes: nmp:NMBB_2221
2. Acylamide aminohydrolase, EC 3.5.1.4
   Benzamide + H2O -> Benzoate + NH3  (cytosol)
   Genes: vei:Veis_0353

Kdo transfer to lipid IVA III (Chlamydia)
1. Cmp-3-Deoxy-D-Manno-Oct-2-Ulosonate:(Kdo)2-Lipid Iva 3-Deoxy-D-Manno-Oct-2-Ulosonate Transferase [(2->8) Glycosidic Bond-Forming], EC 2.4.99.14
   CMP-KDO + kdo2-lipid iva <-> Kdo3-lipid IVA + CMP + H+  (cytosol)
   Genes: hhl:Halha_2401 or hor:Hore_18890 or nla:NLA_20660

Butirosin and neomycin biosynthesis
1. FMNH2:NAD+ oxidoreductase, EC 1.5.1.-, 1.5.1.29, 1.5.1.39
   FMNH2 + NAD <-> NADH + FMN + H+  (cytosol)
   Genes: nla:NLA_17890 or lje:BUE77_07795

Zeatin biosynthesis
1. delta2-isopentenyl-diphosphate:tRNA isopentenyltransferase, EC 2.5.1.75
   tRNA + DMAPP <-> tRNA containing 6-isopentenyladenosine + PPi  (cytosol)
   Genes: nla:NLA_13280

superpathway of seleno-compound metabolism
1. O3-Acetyl-L-serine acetate-lyase (adding hydrogen sulfide), EC 2.5.1.47
   O-Acetyl-L-serine + Selenide <-> Selenocysteine + Acetate  (cytosol)
   Genes: nla:NLA_14670 or pfla:Pflav_073950

Glycosphingolipid biosynthesis - ganglio series
1. N-Acetyl-D-galactosaminyl-(N-acetylneuraminyl)-D-galactosyl-D- glucosylceramide N-acetylhexosaminohydrolase, EC 3.2.1.52
   GM2 + H2O <-> N-Acetyl-beta-D-galactosamine + GM3  (cytosol)
   Genes: fls:GLV81_17580

Arachidonic acid metabolism
1. Phosphatidylcholine 2-acylhydrolase, EC 3.1.1.4
   Lecithin + H2O <-> Arachidonate + 2-Lysolecithin  (cytosol)
   Genes: ngo:NGO1492

Ether lipid metabolism
1. Plasmanylcholine 2-acylhydrolase, EC 3.1.1.4
   1-Radyl-2-acyl-sn-glycero-3-phosphocholine + H2O <-> Carboxylic acid + 1-Alkyl-sn-glycero-3-phosphocholine + H+  (cytosol)
   Genes: ngo:NGO1492
2. Plasmenylethanolamine 2-acylhydrolase, EC 3.1.1.4
   Plasmenylethanolamine + H2O <-> 1-Alkenylglycerophosphoethanolamine + Carboxylic acid + H+  (cytosol)
   Genes: ngo:NGO1492

Linoleic acid metabolism
1. Phosphatidylcholine 2-acylhydrolase, EC 3.1.1.4
   H2O + Lecithin <-> Linoleate + 2-Lysolecithin  (cytosol)
   Genes: ngo:NGO1492

alpha-Linolenic acid metabolism
1. rxn07650, EC 3.1.1.32
   H2O + Lecithin <-> Linolenate + 3-Lysolecithin  (cytosol)
   Genes: ngo:NGO1492
2. rxn07649, EC 3.1.1.4
   H2O + Lecithin <-> Linolenate + 2-Lysolecithin  (cytosol)
   Genes: ngo:NGO1492

Carbon fixation in photosynthetic organisms
1. Transketolase, Putative, EC 2.2.1.1
   D-fructose-6-phosphate + Glyceraldehyde3-phosphate <-> D-Xylulose5-phosphate + D-Erythrose4-phosphate  (cytosol)
   Genes: nla:NLA_8710
2. Sedoheptulose 1,7-Bisphosphate D-Glyceraldehyde-3-Phosphate-Lyase, EC 4.1.2.-, 4.1.2.13
   D-Erythrose4-phosphate + Glycerone-phosphate <-> Sedoheptulose 1,7-bisphosphate  (cytosol)
   Genes: nla:NLA_18140

C5-Branched dibasic acid metabolism
1. Itaconate--CoA ligase (ADP-forming), EC 6.2.1.5
   Itaconate + ATP + CoA <-> Itaconyl-CoA + ADP + Phosphate  (cytosol)
   Genes: nms:NMBM01240355_0957 or nfv:FAH67_01005

Steroid hormone biosynthesis
1. Estrone 3-sulfate sulfohydrolase, EC 3.1.6.1, 3.1.6.2
   Estrone 3-sulfate + H2O -> Estrone + Sulfate + H+  (cytosol)
   Genes: pcay:FRD00_07775

Biosynthesis of type II polyketide backbone
1. R09265, EC 4.2.1.-
   7,9,12-Octaketide intermediate 2 <-> 7,9,12-Octaketide intermediate 3 + 2 H2O  (cytosol)
   Genes: cai:Caci_3550

enterobacterial common antigen biosynthesis
1. Udp-N-Acetyl-D-Glucosamine:Undecaprenyl-Phosphate N-Acetyl-D-Glucosamine Phosphotransferase, EC 2.7.8.33
   UDP-N-acetylglucosamine + Undecaprenylphosphate <-> Undecaprenyl diphospho N-acetyl-glucosamine + UMP  (cytosol)
   Genes: gur:Gura_3046

N-Glycan biosynthesis
1. GDPmannose:dolichyl-phosphate O-beta-D-mannosyltransferase, EC 2.4.1.83
   Dolichyl phosphate + H+ + GDP-mannose <-> Dolichyl phosphate D-mannose + GDP  (cytosol)
   Genes: bvo:Pan97_49090

Styrene degradation
1. Acrylamidase, EC 3.5.1.4
   Acrylamide + H2O -> Acrylate + NH3  (cytosol)
   Genes: vei:Veis_0353

glycerol degradation V
1. Phosphoenolpyruvate:glycerone phosphotransferase, EC 2.7.1.121
   Glycerone + Phosphoenolpyruvate -> Pyruvate + Glycerone-phosphate  (cytosol)
   Genes: plap:EAO79_14435

cyanate degradation
1. Carbonic acid hydro-lyase, EC 4.2.1.1
   H+ + H2CO3 <-> H2O + CO2  (cytosol)
   Genes: nla:NLA_3520

superpathway of (Kdo)2-lipid A biosynthesis
1. D-Arabinose-5-Phosphate Aldose-Ketose-Isomerase, EC 5.3.1.13
   D-Ribulose5-phosphate <-> D-Arabinose5-phosphate  (cytosol)
   Genes: nla:NLA_4130

Benzoate degradation
1. 4-oxalocrotonate tautomerase, EC 5.3.2.-, 5.3.2.6
   2-Hydroxymuconate <-> 4-Oxalocrotonate  (cytosol)
   Genes: nme:NMB1474

Xylene degradation
1. 2-Hydroxy-5-Methyl-Cis,Cis-Muconate 2-Oxo-5-Methyl-Cis-Muconate Isomerase, EC 5.3.2.-
   2-Hydroxy-5-methyl-cis,cis-muconate <-> 2-Oxo-5-methyl-cis-muconate  (cytosol)
   Genes: nme:NMB1474

Penicillin and cephalosporin biosynthesis
1. Penicillin hydrolase, EC 3.5.2.6
   Penam + H2O <-> Penicilloic acid + H+  (cytosol)
   Genes: sacz:AOT14_15430

Lipoic acid metabolism
1. lipoyl-[acp]:protein N6-lipoyltransferase, EC 2.3.1.181
   Apoprotein + Lipoyl-ACP <-> H+ + ACP + Protein N6-(lipoyl)lysine  (cytosol)
   Genes: nme:NMB1217
2. octanoyl-[acp]:protein N6-octanoyltransferase, EC 2.3.1.181
   Apoprotein + Octanoyl-ACP <-> Protein N6-(octanoyl)lysine + H+ + ACP  (cytosol)
   Genes: nme:NMB1217

adenosylcobalamin biosynthesis I (anaerobic)
1. rxn41859_c, EC 4.99.1.3
   Co2+ + Sirohydrochlorin <-> 2 H+  (cytosol)

L-methionine biosynthesis II (plants)
1. CYSPH-RXN, EC 2.5.1.-
   L-Cysteine + O-Phospho-L-homoserine -> Phosphate + (2R)-2-azaniumyl-4-{[(2R)-2-azaniumyl-2-carboxylatoethyl]sulfanyl}butanoate  (cytosol)

L-proline biosynthesis II (from arginine)
1. L-Citrulline N5-carbamoyldihydrolase, EC 3.5.1.20
   H2O + 2 H+ + Citrulline <-> CO2 + NH3 + Ornithine  (cytosol)

superpathway of phospholipid biosynthesis I (bacteria)
1. Cytidine Diphosphoglyceride Pyrophosphorylase, EC 2.7.7.41
   (2R)-2,3-bis(octadecanoyloxy)propyl phosphate + CTP <-> PPi + CDP-1,2-dioctadecanoylglycerol  (cytosol)

oleate biosynthesis III (cyanobacteria)
1. glycerol-3-phosphate acyltransferase (C18:0)
   Glycerol-3-phosphate + Stearoyl-[acyl-carrier protein] <-> 1-octadecanoyl-sn-glycerol 3-phosphate + ACP  (cytosol)

lovastatin biosynthesis
1. Acyl-Coa:Malonyl-Coa C-Acyltransferase (Decarboxylating, Oxoacyl- And Enoyl-Reducing, Thioester-Hydrolysing), EC 2.3.1.161
   11 NADPH + S-Adenosyl-L-methionine + Acetyl-CoA + 18 H+ + 8 Malonyl-CoA -> 6 H2O + 11 NADP + 9 CoA + 8 CO2 + S-Adenosyl-homocysteine + Dihydromonacolin L  (cytosol)

hydrogen sulfide biosynthesis II (mammalian)
1. rxn45238_c
   L-Cysteine <-> H2S + (2R)-2-azaniumyl-4-{[(2R)-2-azaniumyl-2-carboxylatoethyl]sulfanyl}butanoate  (cytosol)

superpathway of coenzyme A biosynthesis III (mammals)
1. type III pantothenate kinase, EC 2.7.1.33
   ADP + H+ -> ATP + PAN  (cytosol)

L-tyrosine degradation III
1. rxn45449_c
   L-Alanine -> Pyruvate + L-Tyrosine  (cytosol)

archaetidylserine and archaetidylethanolamine biosynthesis
1. rxn45744_c
   16 Oxidized-ferredoxins + (2S)-2,3-bis{[(3R,7R,11R)-3,7,11,15-tetramethylhexadecyl]oxy}propyl phosphate <-> 16 H+ + 2,3-Bis-O-(geranylgeranyl)glycerol 1-phosphate + 16 Reduced-ferredoxins  (cytosol)